A KEGG organism pathway
Organism: Companilactobacillus zhachilii (Prokaryotes > Bacteria > Bacilli > Companilactobacillus)
Projected from a reference pathway through KEGG orthologs, so not all of it need apply to this organism.

Reaction sequence 1 (genes listed for only part of it)
(1) IMP => Xanthosine 5'-phosphate. IMP + NAD+ + H2O <=> Xanthosine 5'-phosphate + NADH + H+ (R01130, EC 1.1.1.205). Catalysed by IMP dehydrogenase: guaB (D1B17_00455).
(2) Xanthosine 5'-phosphate => GMP. ATP + Xanthosine 5'-phosphate + Ammonia <=> AMP + Diphosphate + GMP (R01230, EC 6.3.5.2). Catalysed by GMP synthase (glutamine-hydrolysing): guaA (D1B17_11925). Alternatively: ATP + Xanthosine 5'-phosphate + L-Glutamine + H2O <=> AMP + Diphosphate + GMP + L-Glutamate (R01231, EC 6.3.5.2). Catalysed by GMP synthase (glutamine-hydrolysing): guaA.
(3) GMP <=> GDP. ATP + GMP <=> ADP + GDP (R00332, EC 2.7.4.8). Catalysed by guanylate kinase: D1B17_07670, D1B17_12500.
(4) GDP <=> GTP. Reaction R00330. No gene is listed for this step.

Reaction sequence 2 (genes listed for only part of it)
(1) ADP => dADP. dADP + Thioredoxin disulfide + H2O <=> Thioredoxin + ADP (R02017, EC 1.17.4.1). Catalysed by ribonucleoside-diphosphate reductase alpha chain: nrdE (D1B17_12525); ribonucleoside-diphosphate reductase beta chain: nrdF (D1B17_12530).
(2) dADP <=> dATP. Reaction R01137. No gene is listed for this step.
(3) New starting compound: GDP => dGDP. dGDP + Thioredoxin disulfide + H2O <=> GDP + Thioredoxin (R02019, EC 1.17.4.1). Catalysed by ribonucleoside-diphosphate reductase alpha chain: nrdE; ribonucleoside-diphosphate reductase beta chain: nrdF.
(4) dGDP <=> dGTP. Reaction R01857. No gene is listed for this step.
(5) New starting compound: CDP => dCDP. dCDP + Thioredoxin disulfide + H2O <=> Thioredoxin + CDP (R02024, EC 1.17.4.1). Catalysed by ribonucleoside-diphosphate reductase alpha chain: nrdE; ribonucleoside-diphosphate reductase beta chain: nrdF.
(6) dCDP <=> dCTP. Reaction R02326. No gene is listed for this step.
(7) New starting compound: UDP <=> dUDP. dUDP + Thioredoxin disulfide + H2O <=> Thioredoxin + UDP (R02018, EC 1.17.4.1). Catalysed by ribonucleoside-diphosphate reductase alpha chain: nrdE; ribonucleoside-diphosphate reductase beta chain: nrdF.
(8) dUDP <=> dUTP. Reaction R02331. No gene is listed for this step.

Reaction sequence 3 (genes listed for only part of it)
(1) UDP <=> dUDP. Reaction R02018 (nrdE, nrdF), as in step 7 of reaction sequence 2.
(2) dUDP <=> dUTP. Reaction R02331. No gene is listed for this step.
(3) dUTP => dUMP. dUTP + H2O <=> dUMP + Diphosphate (R02100, EC 3.6.1.23). Catalysed by dUTP diphosphatase: D1B17_02855.
(4) dUMP => dTMP. dUMP + 5,10-Methylenetetrahydrofolate <=> Dihydrofolate + dTMP (R02101, EC 2.1.1.45). Catalysed by thymidylate synthase: D1B17_05760.
(5) dTMP => dTDP. ATP + dTMP <=> ADP + dTDP (R02094, EC 2.7.4.9). Catalysed by dTMP kinase: D1B17_02970.
(6) dTDP <=> dTTP. Reaction R02093. No gene is listed for this step.

Reaction sequence 4 (genes listed for only part of it)
(1) IMP => N6-(1,2-Dicarboxyethyl)-AMP. GTP + IMP + L-Aspartate <=> GDP + Orthophosphate + N6-(1,2-Dicarboxyethyl)-AMP (R01135, EC 6.3.4.4). Catalysed by adenylosuccinate synthase: D1B17_12640.
(2) N6-(1,2-Dicarboxyethyl)-AMP => AMP. N6-(1,2-Dicarboxyethyl)-AMP <=> Fumarate + AMP (R01083, EC 4.3.2.2). Catalysed by adenylosuccinate lyase: purB (D1B17_09830).
(3) AMP <=> ADP. ATP + AMP <=> 2 ADP (R00127, EC 2.7.4.3). Catalysed by adenylate kinase: D1B17_02440.
(4) ADP <=> ATP. Reaction R00331. No gene is listed for this step.

Reaction sequence 5 (genes listed for only part of it)
(1) UMP <=> UDP. ATP + UMP <=> ADP + UDP (R00158, EC 2.7.4.22). Catalysed by uridylate kinase: D1B17_07360.
(2) UDP <=> UTP. Reaction R00156. No gene is listed for this step.
(3) UTP => CTP. ATP + UTP + Ammonia <=> ADP + Orthophosphate + CTP (R00571, EC 6.3.4.2). Catalysed by CTP synthase: D1B17_02140. Alternatively: ATP + UTP + L-Glutamine + H2O <=> ADP + Orthophosphate + CTP + L-Glutamate (R00573, EC 6.3.4.2). Catalysed by CTP synthase: D1B17_02140.
(4) CTP <=> CDP. Reaction R00570. No gene is listed for this step.

Further reactions
Guanine => Xanthine. Guanine + H2O <=> Xanthine + Ammonia (R01676, EC 3.5.4.3). Catalysed by guanine deaminase: D1B17_00420, guaD (D1B17_05370).
Adenine <=> AMP. AMP + Diphosphate <=> Adenine + 5-Phospho-alpha-D-ribose 1-diphosphate (R00190, EC 2.4.2.7). Catalysed by adenine phosphoribosyltransferase: D1B17_07235.
Adenine => Hypoxanthine. Adenine + H2O <=> Hypoxanthine + Ammonia (R01244, EC 3.5.4.2). Catalysed by adenine deaminase: D1B17_11860; adenine deaminase: add (D1B17_11870).
Hypoxanthine => IMP. IMP + Diphosphate <=> Hypoxanthine + 5-Phospho-alpha-D-ribose 1-diphosphate (R01132, EC 2.4.2.8). Catalysed by hypoxanthine phosphoribosyltransferase: hpt (D1B17_02235).
GMP => IMP. IMP + Ammonia + NADP+ <=> GMP + NADPH + H+ (R01134, EC 1.7.1.7). Catalysed by GMP reductase: guaC (D1B17_08205).
Guanine => GMP. GMP + Diphosphate <=> Guanine + 5-Phospho-alpha-D-ribose 1-diphosphate (R01229, EC 2.4.2.22, 2.4.2.8). Catalysed by hypoxanthine phosphoribosyltransferase: hpt; xanthine phosphoribosyltransferase: D1B17_09840.
dGMP <=> dGDP. ATP + dGMP <=> ADP + dGDP (R02090, EC 2.7.4.8). Catalysed by guanylate kinase: D1B17_07670, D1B17_12500.
Cytosine => Uracil. Cytosine + H2O <=> Uracil + Ammonia (R00974, EC 3.5.4.1). Catalysed by cytosine/creatinine deaminase: codA (D1B17_01740).
Uracil => UMP. UMP + Diphosphate <=> Uracil + 5-Phospho-alpha-D-ribose 1-diphosphate (R00966, EC 2.4.2.9). Catalysed by uracil phosphoribosyltransferase: D1B17_04660; pyrimidine operon attenuation protein / uracil phosphoribosyltransferase: pyrR (D1B17_05970).
CMP <=> CDP. ATP + CMP <=> ADP + CDP (R00512, EC 2.7.4.25). Catalysed by CMP/dCMP kinase: D1B17_05695.
Cytidine => Uridine. Cytidine + H2O <=> Uridine + Ammonia (R01878, EC 3.5.4.5). Catalysed by cytidine deaminase: D1B17_04975, D1B17_06240.
dUMP => dUDP. ATP + dUMP <=> ADP + dUDP (R02098, EC 2.7.4.9). Catalysed by dTMP kinase: D1B17_02970.
dCMP <=> dCDP. ATP + dCMP <=> ADP + dCDP (R01665, EC 2.7.4.25). Catalysed by CMP/dCMP kinase: D1B17_05695.
Deoxycytidine => Deoxyuridine. Deoxycytidine + H2O <=> Deoxyuridine + Ammonia (R02485, EC 3.5.4.5). Catalysed by cytidine deaminase: D1B17_04975, D1B17_06240.
Xanthine => Xanthosine 5'-phosphate. Xanthosine 5'-phosphate + Diphosphate <=> Xanthine + 5-Phospho-alpha-D-ribose 1-diphosphate (R02142, EC 2.4.2.22, 2.4.2.8). Catalysed by hypoxanthine phosphoribosyltransferase: hpt; xanthine phosphoribosyltransferase: D1B17_09840.
ATP => dATP. dATP + Thioredoxin disulfide + H2O <=> ATP + Thioredoxin (R02014, EC 1.17.4.2). Catalysed by ribonucleoside-triphosphate reductase (thioredoxin): nrdJ (D1B17_09245).
ATP => dATP. ATP + Formate <=> dATP + CO2 + H2O (R11634, EC 1.1.98.6). Catalysed by ribonucleoside-triphosphate reductase (formate): nrdD (D1B17_08315).
GTP => dGTP. dGTP + Thioredoxin disulfide + H2O <=> GTP + Thioredoxin (R02020, EC 1.17.4.2). Catalysed by ribonucleoside-triphosphate reductase (thioredoxin): nrdJ.
GTP => dGTP. GTP + Formate <=> dGTP + CO2 + H2O (R11633, EC 1.1.98.6). Catalysed by ribonucleoside-triphosphate reductase (formate): nrdD.
UTP => dUTP. dUTP + Thioredoxin disulfide + H2O <=> UTP + Thioredoxin (R02023, EC 1.17.4.2). Catalysed by ribonucleoside-triphosphate reductase (thioredoxin): nrdJ.
UTP => dUTP. UTP + Formate <=> dUTP + CO2 + H2O (R11635, EC 1.1.98.6). Catalysed by ribonucleoside-triphosphate reductase (formate): nrdD.
CTP => dCTP. dCTP + Thioredoxin disulfide + H2O <=> CTP + Thioredoxin (R02022, EC 1.17.4.2). Catalysed by ribonucleoside-triphosphate reductase (thioredoxin): nrdJ.
CTP => dCTP. CTP + Formate <=> dCTP + CO2 + H2O (R11636, EC 1.1.98.6). Catalysed by ribonucleoside-triphosphate reductase (formate): nrdD.
XTP => Xanthosine 5'-phosphate. XTP + H2O <=> Xanthosine 5'-phosphate + Diphosphate (R02720, EC 3.6.1.66). Catalysed by XTP/dITP diphosphohydrolase: D1B17_03240.
dITP => 2'-Deoxyinosine 5'-phosphate. dITP + H2O <=> 2'-Deoxyinosine 5'-phosphate + Diphosphate (R03531, EC 3.6.1.66). Catalysed by XTP/dITP diphosphohydrolase: D1B17_03240.
dAMP <=> dADP. ATP + dAMP <=> ADP + dADP (R01547, EC 2.7.4.3). Catalysed by adenylate kinase: D1B17_02440.

This pathway is Nucleotide metabolism - Companilactobacillus zhachilii.
KEGG pathway lzh01232
Class: Pathway map
